MEint3163_SEED_model (celawson87/reverseEcology): Histidine metabolism
Organism: an organism or community that the file does not name
9 reactions and 7 genes.
The model file names no subsystems; reactions are grouped by the subsystem or pathway that their identifiers have in BiGG, VMH, KEGG or MetaCyc, so a group may be only a fragment of its pathway.

1. L-Histidinol-phosphate phosphohydrolase, EC 3.1.3.15
   H2O + L-histidinol-phosphate -> L-Histidinol + H+ + Phosphate  (cytosol_0)
   Genes: kb|g.261651.CDS.302

2. L-Histidinol:NAD+ oxidoreductase, EC 1.1.1.23
   L-Histidinol + NAD <-> L-Histidinal + H+ + NADH  (cytosol_0)
   Genes: kb|g.261651.CDS.602

3. L-Histidinal:NAD+ oxidoreductase, EC 1.1.1.23
   L-Histidinal + H2O + NAD -> 2 H+ + L-Histidine + NADH  (cytosol_0)
   Genes: kb|g.261651.CDS.602

4. 1-(5-Phospho-D-ribosyl)-ATP:pyrophosphate phosphoribosyl-transferase, EC 2.4.2.17
   ATP + PRPP -> PPi + Phosphoribosyl-ATP  (cytosol_0)
   Genes: kb|g.261651.CDS.668

5. Phosphoribosyl-ATP pyrophosphohydrolase, EC 3.6.1.31
   H2O + Phosphoribosyl-ATP -> Phosphoribosyl-AMP + PPi  (cytosol_0)
   Genes: unknown gene and kb|g.261651.CDS.1730

6. 1-(5-phospho-D-ribosyl)-AMP 1,6-hydrolase, EC 3.5.4.19
   H2O + Phosphoribosyl-AMP <-> phosphoribosylformiminoaicar-phosphate  (cytosol_0)
   Genes: unknown gene and kb|g.261651.CDS.1730

7. N-(5'-Phospho-D-ribosylformimino)-5-amino-1-, EC 5.3.1.16
   phosphoribosylformiminoaicar-phosphate <-> phosphoribulosylformimino-AICAR-phosphate  (cytosol_0)
   Genes: kb|g.261651.CDS.1734

8. Imidazole-glycerol-3-phosphate synthase, EC 2.4.2.-, 4.1.3.-, 4.3.2.10
   phosphoribulosylformimino-AICAR-phosphate + L-Glutamine -> H+ + AICAR + L-Glutamate + D-erythro-imidazol-glycerol-phosphate  (cytosol_0)
   Genes: unknown gene and kb|g.261651.CDS.1733

9. 5-Formiminotetrahydrofolate:L-glutamate N-formiminotransferase, EC 2.1.2.5
   5-Formiminotetrahydrofolate + L-Glutamate <-> N-Formimino-L-glutamate + Tetrahydrofolate  (cytosol_0)
   Genes: kb|g.261651.CDS.780